Transport, periplasmatic in Shigella dysenteriae 225 75 (part 4 of 5)
Subsystem of AGORA2 Shigella dysenteriae 225 75, a genome-scale metabolic model of Shigella dysenteriae 225 75, version 2.01. It holds 1019 reactions.

606. potassium proton antiporter irreversible, periplasmatic (Kt3pp)
   H+ [periplasm] + potassium [cytosol] → H+ [cytosol] + potassium [periplasm]

607. D-lactate diffusion extracellular to periplasm (LAC_Dtex)
   D-lactate [extracellular space] ⇌ D-lactate [periplasm]

608. D-Lactate Transport via Proton Symport, periplasmatic (D_LACt2pp)
   H+ [periplasm] + D-lactate [periplasm] ⇌ H+ [cytosol] + D-lactate [cytosol]

609. L-lactate diffusion extracellular to periplasm (LAC_Ltex)
   L-lactate [extracellular space] ⇌ L-lactate [periplasm]

610. L-Lactate Reversible Transport via Proton Symport, periplasmatic (L_LACt2rpp)
   H+ [periplasm] + L-lactate [periplasm] ⇌ H+ [cytosol] + L-lactate [cytosol]

611. L-leucine diffusion extracellular to periplasm (LEU_Ltex)
   L-leucine [extracellular space] ⇌ L-leucine [periplasm]

612. L-leucine transport via ABC system, periplasmatic (LEUabcpp)
   ATP [cytosol] + H2O [cytosol] + L-leucine [periplasm] → ADP [cytosol] + H+ [cytosol] + L-leucine [cytosol] + phosphate [cytosol]

613. L-leucine reversible transport via proton symport, periplasmatic (LEUt2rpp)
   H+ [periplasm] + L-leucine [periplasm] ⇌ H+ [cytosol] + L-leucine [cytosol]

614. Transport of L-Leucine via Sodium Symport, periplasmatic (LEUt4pp)
   L-leucine [periplasm] + Sodium [periplasm] → L-leucine [cytosol] + Sodium [cytosol]

615. beta-glucuronidase reaction product export Losartan-E3174/ losartan-M6, periplasmatic (LST4EXPtepp)
   Losartan-E3174/ losartan-M6 [cytosol] → Losartan-E3174/ losartan-M6 [periplasm]

616. Losartan-E3174/ losartan-M6 diffusion extracellular to periplasm (LST4EXPtex)
   Losartan-E3174/ losartan-M6 [extracellular space] ⇌ Losartan-E3174/ losartan-M6 [periplasm]

617. Losartan-N1-glucuronide diffusion extracellular to periplasm (LSTN1GLUCtex)
   Losartan-N1-glucuronide [extracellular space] ⇌ Losartan-N1-glucuronide [periplasm]

618. Glucuronate transport in via proton symport Losartan-N1-glucuronide, periplasmatic (LSTN1GLUCt2pp)
   H+ [periplasm] + Losartan-N1-glucuronide [periplasm] → H+ [cytosol] + Losartan-N1-glucuronide [cytosol]

619. Losartan-M4 (glucuronide derivative) diffusion extracellular to periplasm (LSTNM4tex)
   Losartan-M4 (glucuronide derivative) [extracellular space] ⇌ Losartan-M4 (glucuronide derivative) [periplasm]

620. Glucuronate transport in via proton symport Losartan-M4 (glucuronide derivative), periplasmatic (LSTNM4t2pp)
   H+ [periplasm] + Losartan-M4 (glucuronide derivative) [periplasm] → H+ [cytosol] + Losartan-M4 (glucuronide derivative) [cytosol]

621. Losartan-N2-glucuronide / Losartan-M7 diffusion extracellular to periplasm (LSTNM7tex)
   Losartan-N2-glucuronide / Losartan-M7 [extracellular space] ⇌ Losartan-N2-glucuronide / Losartan-M7 [periplasm]

622. Glucuronate transport in via proton symport Losartan-N2-glucuronide / Losartan-M7, periplasmatic (LSTNM7t2pp)
   H+ [periplasm] + Losartan-N2-glucuronide / Losartan-M7 [periplasm] → H+ [cytosol] + Losartan-N2-glucuronide / Losartan-M7 [cytosol]

623. beta-glucuronidase reaction product export Losartan, periplasmatic (LSTNtepp)
   Losartan [cytosol] → Losartan [periplasm]

624. Losartan diffusion extracellular to periplasm (LSTNtex)
   Losartan [extracellular space] ⇌ Losartan [periplasm]

625. L-lysine diffusion extracellular to periplasm (LYS_Ltex)
   L-lysine [extracellular space] ⇌ L-lysine [periplasm]

626. L-lysine transport out via proton antiport (cytoplasm to extracellular), periplasmatic (LYSt3pp)
   H+ [periplasm] + L-lysine [cytosol] → H+ [cytosol] + L-lysine [periplasm]

627. Maltohexaose diffusion extracellular to periplasm (MALTHXtex)
   Maltohexaose [extracellular space] ⇌ Maltohexaose [periplasm]

628. maltohexaose transport via ABC system, periplasmatic (MALTHXabcpp)
   ATP [cytosol] + H2O [cytosol] + Maltohexaose [periplasm] → ADP [cytosol] + H+ [cytosol] + Maltohexaose [cytosol] + phosphate [cytosol]

629. maltotriose diffusion extracellular to periplasm (MALTTRtex)
   maltotriose [extracellular space] ⇌ maltotriose [periplasm]

630. Maltotriose transport via ABC system, periplasmatic (MALTTRabcpp), EC 3.6.3
   ATP [cytosol] + H2O [cytosol] + maltotriose [periplasm] → ADP [cytosol] + H+ [cytosol] + maltotriose [cytosol] + phosphate [cytosol]

631. Maltose diffusion extracellular to periplasm (MALTtex)
   Maltose [extracellular space] ⇌ Maltose [periplasm]

632. maltose transport via ABC system, periplasmatic (MALTabcpp), EC 3.6.3.19
   ATP [cytosol] + H2O [cytosol] + Maltose [periplasm] → ADP [cytosol] + H+ [cytosol] + Maltose [cytosol] + phosphate [cytosol]

633. maltose transport via PEP:Pyr PTS, periplasmatic (MALTptspp)
   Maltose [periplasm] + Phosphoenolpyruvate [cytosol] → Maltose 6-phosphate [cytosol] + Pyruvate [cytosol]

634. (S)-malate(2-) diffusion extracellular to periplasm (MAL_Ltex)
   L-malate [extracellular space] ⇌ L-malate [periplasm]

635. Malate transport via proton symport (2 H), periplasmatic (MALt2_2pp)
   2 H+ [periplasm] + L-malate [periplasm] → 2 H+ [cytosol] + L-malate [cytosol]

636. D-Mannose diffusion extracellular to periplasm (MANtex)
   D-Mannose [extracellular space] ⇌ D-Mannose [periplasm]

637. D-mannose transport via PEP:Pyr PTS, periplasmatic (MANptspp)
   D-Mannose [periplasm] + Phosphoenolpyruvate [cytosol] → D-Mannose 6-phosphate [cytosol] + Pyruvate [cytosol]

638. Midazolam-Glucuronide diffusion extracellular to periplasm (MDZGLCtex)
   Midazolam-Glucuronide [extracellular space] ⇌ Midazolam-Glucuronide [periplasm]

639. Glucuronate transport in via proton symport Midazolam-glucuronide, periplasmatic (MDZGLCt2pp)
   H+ [periplasm] + Midazolam-Glucuronide [periplasm] → H+ [cytosol] + Midazolam-Glucuronide [cytosol]

640. Midazolam Glucuronide diffusion extracellular to periplasm (MDZ_GLCtex)
   Midazolam Glucuronide [extracellular space] ⇌ Midazolam Glucuronide [periplasm]

641. Glucuronate transport in via proton symport Midazolam Glucuronide, periplasmatic (MDZ_GLCt2pp)
   H+ [periplasm] + Midazolam Glucuronide [periplasm] → H+ [cytosol] + Midazolam Glucuronide [cytosol]

642. beta-glucuronidase reaction product export Midazolam, periplasmatic (MDZtepp)
   Midazolam [cytosol] → Midazolam [periplasm]

643. Midazolam diffusion extracellular to periplasm (MDZtex)
   Midazolam [extracellular space] ⇌ Midazolam [periplasm]

644. methanol diffusion extracellular to periplasm (MEOHtex)
   methanol [extracellular space] ⇌ methanol [periplasm]

645. Methanol Diffusion, periplasmatic (MEOHt2pp)
   methanol [periplasm] ⇌ methanol [cytosol]

646. L-methionyl-L-alanine diffusion extracellular to periplasm (METALAtex)
   L-methionyl-L-alanine [extracellular space] ⇌ L-methionyl-L-alanine [periplasm]

647. L-methionyl-L-alanine transport via ABC system, periplasmatic (METALAabcpp)
   ATP [cytosol] + H2O [cytosol] + L-methionyl-L-alanine [periplasm] → ADP [cytosol] + H+ [cytosol] + L-methionyl-L-alanine [cytosol] + phosphate [cytosol]

648. L-methionine-R-sulfoxide diffusion extracellular to periplasm (METSOX_R_Ltex)
   L-methionine-R-sulfoxide [extracellular space] ⇌ L-methionine-R-sulfoxide [periplasm]

649. L-methionine R-oxide transport via ABC system, periplasmatic (METSOX2abcpp)
   ATP [cytosol] + H2O [cytosol] + L-methionine-R-sulfoxide [periplasm] → ADP [cytosol] + H+ [cytosol] + L-methionine-R-sulfoxide [cytosol] + phosphate [cytosol]

650. L-Methionine Sulfoxide diffusion extracellular to periplasm (METSOX_S_Ltex)
   L-Methionine Sulfoxide [extracellular space] ⇌ L-Methionine Sulfoxide [periplasm]

651. L-methionine S-oxide transport via ABC system, periplasmatic (METSOX1abcpp)
   ATP [cytosol] + H2O [cytosol] + L-Methionine Sulfoxide [periplasm] → ADP [cytosol] + H+ [cytosol] + L-Methionine Sulfoxide [cytosol] + phosphate [cytosol]

652. D-Methionine diffusion extracellular to periplasm (MET_Dtex)
   D-Methionine [extracellular space] ⇌ D-Methionine [periplasm]

653. D-methionine transport via ABC system, periplasmatic (METDabcpp)
   ATP [cytosol] + H2O [cytosol] + D-Methionine [periplasm] → ADP [cytosol] + H+ [cytosol] + D-Methionine [cytosol] + phosphate [cytosol]

654. L-methionine diffusion extracellular to periplasm (MET_Ltex)
   L-methionine [extracellular space] ⇌ L-methionine [periplasm]

655. magnesium diffusion extracellular to periplasm (MG2tex)
   magnesium [extracellular space] ⇌ magnesium [periplasm]

656. magnesium transport via ABC system, periplasmatic (MG2abcpp)
   ATP [cytosol] + H2O [cytosol] + magnesium [periplasm] → ADP [cytosol] + H+ [cytosol] + magnesium [cytosol] + phosphate [cytosol]

657. magnesium transport in/out via permease (no H+), periplasmatic (MGt5pp)
   magnesium [cytosol] ⇌ magnesium [periplasm]

658. Misonidazole Glucuronide diffusion extracellular to periplasm (MISO_GLCtex)
   Misonidazole Glucuronide [extracellular space] ⇌ Misonidazole Glucuronide [periplasm]

659. Glucuronate transport in via proton symport Misonidazole Glucuronide, periplasmatic (MISO_GLCt2pp)
   H+ [periplasm] + Misonidazole Glucuronide [periplasm] → H+ [cytosol] + Misonidazole Glucuronide [cytosol]

660. beta-glucuronidase reaction product export Misonidazole, periplasmatic (MISOtepp)
   Misonidazole [cytosol] → Misonidazole [periplasm]

661. Misonidazole diffusion extracellular to periplasm (MISOtex)
   Misonidazole [extracellular space] ⇌ Misonidazole [periplasm]

662. Menaquinone Secretion/ Uptake (Menaquinone 8), periplasmatic (MK8tpp)
   Menaquinone 8 [cytosol] ⇌ Menaquinone 8 [periplasm]

663. Menaquinone 8 diffusion extracellular to periplasm (MQN8tex)
   Menaquinone 8 [extracellular space] ⇌ Menaquinone 8 [periplasm]

664. Mn2+ diffusion extracellular to periplasm (MN2tex)
   Mn2+ [extracellular space] ⇌ Mn2+ [periplasm]

665. manganese transport via ABC system, periplasmatic (MNabcpp)
   ATP [cytosol] + H2O [cytosol] + Mn2+ [periplasm] → ADP [cytosol] + H+ [cytosol] + Mn2+ [cytosol] + phosphate [cytosol]

666. manganese transport in via proton symport, periplasmatic (MNt2pp)
   H+ [periplasm] + Mn2+ [periplasm] → H+ [cytosol] + Mn2+ [cytosol]

667. D-Mannitol diffusion extracellular to periplasm (MNLtex)
   D-Mannitol [extracellular space] ⇌ D-Mannitol [periplasm]

668. mannitol transport via PEP:Pyr PTS, periplasmatic (MNLptspp)
   D-Mannitol [periplasm] + Phosphoenolpyruvate [cytosol] → D-Mannitol 1-phosphate [cytosol] + Pyruvate [cytosol]

669. Morphine 3-Glucuronide diffusion extracellular to periplasm (MRPHN_3GLCtex)
   Morphine 3-Glucuronide [extracellular space] ⇌ Morphine 3-Glucuronide [periplasm]

670. Glucuronate transport in via proton symport Morphine 3-Glucuronide, periplasmatic (MRPHN_3GLCt2pp)
   H+ [periplasm] + Morphine 3-Glucuronide [periplasm] → H+ [cytosol] + Morphine 3-Glucuronide [cytosol]

671. Morphine 6-Glucuronide diffusion extracellular to periplasm (MRPHN_6GLCtex)
   Morphine 6-Glucuronide [extracellular space] ⇌ Morphine 6-Glucuronide [periplasm]

672. Glucuronate transport in via proton symport Morphine 6-Glucuronide, periplasmatic (MRPHN_6GLCt2pp)
   H+ [periplasm] + Morphine 6-Glucuronide [periplasm] → H+ [cytosol] + Morphine 6-Glucuronide [cytosol]

673. beta-glucuronidase reaction product export Morphine, periplasmatic (MRPHNtepp)
   Morphine [cytosol] → Morphine [periplasm]

674. Morphine diffusion extracellular to periplasm (MRPHNtex)
   Morphine [extracellular space] ⇌ Morphine [periplasm]

675. Metronidazole Beta-D-Glucuronide diffusion extracellular to periplasm (MTZ_GLCtex)
   Metronidazole Beta-D-Glucuronide [extracellular space] ⇌ Metronidazole Beta-D-Glucuronide [periplasm]

676. Glucuronate transport in via proton symport Metronidazole Beta-D-Glucuronide, periplasmatic (MTZ_GLCt2pp)
   H+ [periplasm] + Metronidazole Beta-D-Glucuronide [periplasm] → H+ [cytosol] + Metronidazole Beta-D-Glucuronide [cytosol]

677. beta-glucuronidase reaction product export Metronidazole, periplasmatic (MTZtepp)
   Metronidazole [cytosol] → Metronidazole [periplasm]

678. Metronidazole diffusion extracellular to periplasm (MTZtex)
   Metronidazole [extracellular space] ⇌ Metronidazole [periplasm]

679. Sodium diffusion extracellular to periplasm (NA1tex)
   Sodium [extracellular space] ⇌ Sodium [periplasm]

680. Nicotinic acid transport by proton symport reversible, periplasmatic (NACt2rpp)
   H+ [cytosol] + Nicotinate [cytosol] ⇌ H+ [periplasm] + Nicotinate [periplasm]

681. Nicotinate diffusion extracellular to periplasm (NACtex)
   Nicotinate [extracellular space] ⇌ Nicotinate [periplasm]

682. Sodium Proton Antiporter (H:Na Is 1:1), periplasmatic (NAt3_1pp)
   H+ [periplasm] + Sodium [cytosol] ⇌ H+ [cytosol] + Sodium [periplasm]

683. Nicotinamide transport by proton symport reversible, periplasmatic (NCAMt2rpp)
   H+ [cytosol] + Nicotinamide [cytosol] ⇌ H+ [periplasm] + Nicotinamide [periplasm]

684. Nicotinamide diffusion extracellular to periplasm (NCAMtex)
   Nicotinamide [extracellular space] ⇌ Nicotinamide [periplasm]

685. Nitrosochloramphenicol diffusion extracellular to periplasm (NCHLPHNCLtex)
   Nitrosochloramphenicol [extracellular space] ⇌ Nitrosochloramphenicol [periplasm]

686. Transport of Ammonium ion, periplasmatic (NH4tbpp)
   Ammonium [periplasm] ⇌ Ammonium [cytosol]

687. Ammonium diffusion extracellular to periplasm (NH4tex)
   Ammonium [extracellular space] ⇌ Ammonium [periplasm]

688. NMN diffusion extracellular to periplasm (NMNtex)
   NMN [extracellular space] ⇌ NMN [periplasm]

689. NMN permease, periplasmatic (NMNPpp)
   NMN [periplasm] → NMN [cytosol]

690. Nitrite diffusion extracellular to periplasm (NO2tex)
   Nitrite [extracellular space] ⇌ Nitrite [periplasm]

691. nitrite transport in via proton symport, irreversible, periplasmatic (NO2t2pp)
   H+ [periplasm] + Nitrite [periplasm] → H+ [cytosol] + Nitrite [cytosol]

692. nitrate transport in via nitrite antiport, periplasmatic (NO3t7pp)
   Nitrite [cytosol] + Nitrate [periplasm] → Nitrite [periplasm] + Nitrate [cytosol]

693. Nitrate diffusion extracellular to periplasm (NO3tex)
   Nitrate [extracellular space] ⇌ Nitrate [periplasm]

694. Nisoldipine (M5) Glucuronide diffusion extracellular to periplasm (NSLDP_M5_GLCtex)
   Nisoldipine (M5) Glucuronide [extracellular space] ⇌ Nisoldipine (M5) Glucuronide [periplasm]

695. Glucuronate transport in via proton symport Nisoldipine (M5) Glucuronide, periplasmatic (NSLDP_M5_GLCt2pp)
   H+ [periplasm] + Nisoldipine (M5) Glucuronide [periplasm] → H+ [cytosol] + Nisoldipine (M5) Glucuronide [cytosol]

696. beta-glucuronidase reaction product export Nisoldipine (M5), periplasmatic (NSLDP_M5tepp)
   Nisoldipine (M5) [cytosol] → Nisoldipine (M5) [periplasm]

697. Nisoldipine (M5) diffusion extracellular to periplasm (NSLDP_M5tex)
   Nisoldipine (M5) [extracellular space] ⇌ Nisoldipine (M5) [periplasm]

698. Norverapamil Glucuronide diffusion extracellular to periplasm (NVERP_GLCtex)
   Norverapamil Glucuronide [extracellular space] ⇌ Norverapamil Glucuronide [periplasm]

699. Glucuronate transport in via proton symport Norverapamil Glucuronide, periplasmatic (NVERP_GLCt2pp)
   H+ [periplasm] + Norverapamil Glucuronide [periplasm] → H+ [cytosol] + Norverapamil Glucuronide [cytosol]

700. Norverapamil diffusion extracellular to periplasm (NVERPtex)
   Norverapamil [extracellular space] ⇌ Norverapamil [periplasm]

701. Nitrazepam, Benzalin, Neozepam diffusion extracellular to periplasm (NZPtex)
   Nitrazepam, Benzalin, Neozepam [extracellular space] ⇌ Nitrazepam, Benzalin, Neozepam [periplasm]

702. N-Hydroxylated Phenacetin Glucuronide diffusion extracellular to periplasm (N_OH_PHTN_GLCtex)
   N-Hydroxylated Phenacetin Glucuronide [extracellular space] ⇌ N-Hydroxylated Phenacetin Glucuronide [periplasm]

703. Glucuronate transport in via proton symport N-Hydroxylated Phenacetin Glucuronide, periplasmatic (N_OH_PHTN_GLCt2pp)
   N-Hydroxylated Phenacetin Glucuronide [periplasm] + H+ [periplasm] → N-Hydroxylated Phenacetin Glucuronide [cytosol] + H+ [cytosol]

704. beta-glucuronidase reaction product export N-Hydroxylated Phenacetin, periplasmatic (N_OH_PHTNtepp)
   N-Hydroxylated Phenacetin [cytosol] → N-Hydroxylated Phenacetin [periplasm]

705. N-Hydroxylated Phenacetin diffusion extracellular to periplasm (N_OH_PHTNtex)
   N-Hydroxylated Phenacetin [extracellular space] ⇌ N-Hydroxylated Phenacetin [periplasm]

706. O2 transport in via diffusion, periplasmatic (O2t5ipp)
   O2 [periplasm] → O2 [cytosol]

707. O2 diffusion extracellular to periplasm (O2tex)
   O2 [extracellular space] ⇌ O2 [periplasm]

708. octadecanoate (n-C18:0) diffusion extracellular to periplasm (OCDCAtex)
   octadecanoate (n-C18:0) [extracellular space] ⇌ octadecanoate (n-C18:0) [periplasm]

709. Octadecanoate transport via proton symport, periplasmatic (OCDCAt2pp)
   H+ [periplasm] + octadecanoate (n-C18:0) [periplasm] → H+ [cytosol] + octadecanoate (n-C18:0) [cytosol]

710. O-Desmethylepigalantamine Glucuronide diffusion extracellular to periplasm (ODSM_EGLTMN_GLCtex)
   O-Desmethylepigalantamine Glucuronide [extracellular space] ⇌ O-Desmethylepigalantamine Glucuronide [periplasm]

711. Glucuronate transport in via proton symport O-Desmethylepigalantamine Glucuronide, periplasmatic (ODSM_EGLTMN_GLCt2pp)
   H+ [periplasm] + O-Desmethylepigalantamine Glucuronide [periplasm] → H+ [cytosol] + O-Desmethylepigalantamine Glucuronide [cytosol]

712. beta-glucuronidase reaction product export O-Desmethylepigalantamine, periplasmatic (ODSM_EGLTMNtepp)
   O-Desmethylepigalantamine [cytosol] → O-Desmethylepigalantamine [periplasm]

713. O-Desmethylepigalantamine diffusion extracellular to periplasm (ODSM_EGLTMNtex)
   O-Desmethylepigalantamine [extracellular space] ⇌ O-Desmethylepigalantamine [periplasm]

714. O-Desmethylgalantamine Glucuronide diffusion extracellular to periplasm (ODSM_GLTMN_GLCtex)
   O-Desmethylgalantamine Glucuronide [extracellular space] ⇌ O-Desmethylgalantamine Glucuronide [periplasm]

715. Glucuronate transport in via proton symport O-Desmethylgalantamine Glucuronide, periplasmatic (ODSM_GLTMN_GLCt2pp)
   H+ [periplasm] + O-Desmethylgalantamine Glucuronide [periplasm] → H+ [cytosol] + O-Desmethylgalantamine Glucuronide [cytosol]

716. beta-glucuronidase reaction product export O-Desmethylgalantamine, periplasmatic (ODSM_GLTMNtepp)
   O-Desmethylgalantamine [cytosol] → O-Desmethylgalantamine [periplasm]

717. O-Desmethylgalantamine diffusion extracellular to periplasm (ODSM_GLTMNtex)
   O-Desmethylgalantamine [extracellular space] ⇌ O-Desmethylgalantamine [periplasm]

718. Etravarine Monohydroxylated Glucuronide (M7) diffusion extracellular to periplasm (OH_ETR_GLCtex)
   Etravarine Monohydroxylated Glucuronide (M7) [extracellular space] ⇌ Etravarine Monohydroxylated Glucuronide (M7) [periplasm]

719. Glucuronate transport in via proton symport Etravarine Monohydroxylated Glucuronide (M7), periplasmatic (OH_ETR_GLCt2pp)
   H+ [periplasm] + Etravarine Monohydroxylated Glucuronide (M7) [periplasm] → H+ [cytosol] + Etravarine Monohydroxylated Glucuronide (M7) [cytosol]

720. beta-glucuronidase reaction product export Etravarine Monohydroxylated (M1  M2  M3), periplasmatic (OH_ETRtepp)
   Etravarine Monohydroxylated (M1, M2, M3) [cytosol] → Etravarine Monohydroxylated (M1, M2, M3) [periplasm]

721. Etravarine Monohydroxylated (M1, M2, M3) diffusion extracellular to periplasm (OH_ETRtex)
   Etravarine Monohydroxylated (M1, M2, M3) [extracellular space] ⇌ Etravarine Monohydroxylated (M1, M2, M3) [periplasm]

722. Phenobarbital O-Glucuronide diffusion extracellular to periplasm (OH_PBL_GLCtex)
   Phenobarbital O-Glucuronide [extracellular space] ⇌ Phenobarbital O-Glucuronide [periplasm]

723. Glucuronate transport in via proton symport Phenobarbital O-Glucuronide, periplasmatic (OH_PBL_GLCt2pp)
   H+ [periplasm] + Phenobarbital O-Glucuronide [periplasm] → H+ [cytosol] + Phenobarbital O-Glucuronide [cytosol]

724. beta-glucuronidase reaction product export P-Hydroxyphenobarbital, periplasmatic (OH_PBLtepp)
   P-Hydroxyphenobarbital [cytosol] → P-Hydroxyphenobarbital [periplasm]

725. P-Hydroxyphenobarbital diffusion extracellular to periplasm (OH_PBLtex)
   P-Hydroxyphenobarbital [extracellular space] ⇌ P-Hydroxyphenobarbital [periplasm]

726. Lead diffusion extracellular to periplasm (PBtex)
   Lead [extracellular space] ⇌ Lead [periplasm]

727. Lead (Pb+2) ABC transporter, periplasmatic (PBtpp)
   ATP [cytosol] + H2O [cytosol] + Lead [cytosol] → ADP [cytosol] + H+ [cytosol] + Lead [periplasm] + phosphate [cytosol]

728. p-Cresol diffusion extracellular to periplasm (PCRESOLtex)
   p-Cresol [extracellular space] ⇌ p-Cresol [periplasm]

729. p-cresol transport via proton symport, periplasmatic (PCRESOLt2rpp)
   H+ [periplasm] + p-Cresol [periplasm] ⇌ H+ [cytosol] + p-Cresol [cytosol]

730. Protoheme diffusion extracellular to periplasm (PHEMEtex)
   Protoheme [extracellular space] ⇌ Protoheme [periplasm]

731. Heme transport via ABC system, periplasmatic (HEMEtipp)
   ATP [cytosol] + H2O [cytosol] + Protoheme [periplasm] → ADP [cytosol] + H+ [cytosol] + Protoheme [cytosol] + phosphate [cytosol]

732. L-phenylalanine diffusion extracellular to periplasm (PHE_Ltex)
   L-phenylalanine [extracellular space] ⇌ L-phenylalanine [periplasm]

733. L-phenylalanine transport via proton symport, periplasmatic (PHEt2pp)
   H+ [periplasm] + L-phenylalanine [periplasm] → H+ [cytosol] + L-phenylalanine [cytosol]

734. Transport of L-Phenylalanine  via Diffusion, periplasmatic (PHEtecpp)
   L-phenylalanine [periplasm] ⇌ L-phenylalanine [cytosol]

735. 3-(3-Hydroxyphenyl)Propionate Glucuronide diffusion extracellular to periplasm (PHPPA_GLCtex)
   3-(3-Hydroxyphenyl)Propionate Glucuronide [extracellular space] ⇌ 3-(3-Hydroxyphenyl)Propionate Glucuronide [periplasm]

736. Glucuronate transport in via proton symport 3-(3-Hydroxyphenyl)Propionate Glucuronide, periplasmatic (PHPPA_GLCt2pp)
   H+ [periplasm] + 3-(3-Hydroxyphenyl)Propionate Glucuronide [periplasm] → H+ [cytosol] + 3-(3-Hydroxyphenyl)Propionate Glucuronide [cytosol]

737. beta-glucuronidase reaction product export 3-(3-hydroxyphenyl)propionate, periplasmatic (PHPPAtepp)
   p-hydroxyphenylpropionic acid [cytosol] → p-hydroxyphenylpropionic acid [periplasm]

738. p-hydroxyphenylpropionic acid diffusion extracellular to periplasm (PHPPAtex)
   p-hydroxyphenylpropionic acid [extracellular space] ⇌ p-hydroxyphenylpropionic acid [periplasm]

739. Phenacetin Glucuronide diffusion extracellular to periplasm (PHTN_GLCtex)
   Phenacetin Glucuronide [extracellular space] ⇌ Phenacetin Glucuronide [periplasm]

740. Glucuronate transport in via proton symport Phenacetin Glucuronide, periplasmatic (PHTN_GLCt2pp)
   H+ [periplasm] + Phenacetin Glucuronide [periplasm] → H+ [cytosol] + Phenacetin Glucuronide [cytosol]

741. Pimelate diffusion extracellular to periplasm (PIMEtex)
   Pimelate [extracellular space] ⇌ Pimelate [periplasm]

742. pimelate transport via diffusion, reversible, periplasmatic (PIMEtrpp)
   Pimelate [periplasm] ⇌ Pimelate [cytosol]

743. phosphate transport via ABC system, periplasmatic (PIabcpp)
   ATP [cytosol] + H2O [cytosol] + phosphate [periplasm] → ADP [cytosol] + H+ [cytosol] + 2 phosphate [cytosol]

744. PIt6b irreversible, periplasmatic (PIt6bipp)
   H+ [periplasm] + phosphate [periplasm] → H+ [cytosol] + phosphate [cytosol]

745. PIt7ir, periplasmatic (PIt7irpp)
   3 Sodium [periplasm] + phosphate [periplasm] → 3 Sodium [cytosol] + phosphate [cytosol]

746. hydrogenphosphate diffusion extracellular to periplasm (PItex)
   phosphate [extracellular space] ⇌ phosphate [periplasm]

747. (R)-Pantothenate diffusion extracellular to periplasm (PNTO_Rtex)
   (R)-Pantothenate [extracellular space] ⇌ (R)-Pantothenate [periplasm]

748. Pantothenate sodium symporter, periplasmatic (PNTOt4pp)
   Sodium [periplasm] + (R)-Pantothenate [periplasm] → Sodium [cytosol] + (R)-Pantothenate [cytosol]

749. Diphosphate export via proton symport, periplasmatic (PPIt2epp)
   H+ [cytosol] + Diphosphate [cytosol] → H+ [periplasm] + Diphosphate [periplasm]

750. Diphosphate diffusion extracellular to periplasm (PPItex)
   Diphosphate [extracellular space] ⇌ Diphosphate [periplasm]

751. Phenylpropanoate diffusion extracellular to periplasm (PPPNtex)
   Phenylpropanoate [extracellular space] ⇌ Phenylpropanoate [periplasm]

752. 3-phenylpropionate transport via proton symport, reversible, periplasmatic (PPPNt2rpp)
   H+ [periplasm] + Phenylpropanoate [periplasm] ⇌ H+ [cytosol] + Phenylpropanoate [cytosol]

753. Probenecid Acyl Beta-D-Glucuronide diffusion extracellular to periplasm (PROB_GLCtex)
   Probenecid Acyl Beta-D-Glucuronide [extracellular space] ⇌ Probenecid Acyl Beta-D-Glucuronide [periplasm]

754. Glucuronate transport in via proton symport Probenecid Acyl Beta-D-Glucuronide, periplasmatic (PROB_GLCt2pp)
   H+ [periplasm] + Probenecid Acyl Beta-D-Glucuronide [periplasm] → H+ [cytosol] + Probenecid Acyl Beta-D-Glucuronide [cytosol]

755. beta-glucuronidase reaction product export Probenecid, periplasmatic (PROBtepp)
   Probenecid [cytosol] → Probenecid [periplasm]

756. Probenecid diffusion extracellular to periplasm (PROBtex)
   Probenecid [extracellular space] ⇌ Probenecid [periplasm]

757. Prontosil Glucuronide diffusion extracellular to periplasm (PRONT_GLCtex)
   Prontosil Glucuronide [extracellular space] ⇌ Prontosil Glucuronide [periplasm]

758. Glucuronate transport in via proton symport Prontosil Glucuronide, periplasmatic (PRONT_GLCt2pp)
   H+ [periplasm] + Prontosil Glucuronide [periplasm] → H+ [cytosol] + Prontosil Glucuronide [cytosol]

759. beta-glucuronidase reaction product export Prontosil, periplasmatic (PRONTtepp)
   Prontosil [cytosol] → Prontosil [periplasm]

760. Prontosil diffusion extracellular to periplasm (PRONTtex)
   Prontosil [extracellular space] ⇌ Prontosil [periplasm]

761. Propranolol Glucuronide diffusion extracellular to periplasm (PROPL_GLCtex)
   Propranolol Glucuronide [extracellular space] ⇌ Propranolol Glucuronide [periplasm]

762. Glucuronate transport in via proton symport Propranolol Glucuronide, periplasmatic (PROPL_GLCt2pp)
   H+ [periplasm] + Propranolol Glucuronide [periplasm] → H+ [cytosol] + Propranolol Glucuronide [cytosol]

763. beta-glucuronidase reaction product export Propranolol, periplasmatic (PROPLtepp)
   Propranolol [cytosol] → Propranolol [periplasm]

764. Propranolol diffusion extracellular to periplasm (PROPLtex)
   Propranolol [extracellular space] ⇌ Propranolol [periplasm]

765. L-proline diffusion extracellular to periplasm (PRO_Ltex)
   L-proline [extracellular space] ⇌ L-proline [periplasm]

766. Transport of Proline via Pat4, periplasmatic (PROPAT4tepp)
   L-proline [periplasm] ⇌ L-proline [cytosol]

767. L-proline transport via ABC system, periplasmatic (PROabcpp)
   ATP [cytosol] + H2O [cytosol] + L-proline [periplasm] → ADP [cytosol] + H+ [cytosol] + phosphate [cytosol] + L-proline [cytosol]

768. L proline transport in via proton symport, periplasmatic (PROt2pp)
   H+ [periplasm] + L-proline [periplasm] → H+ [cytosol] + L-proline [cytosol]

769. Na+/Proline-L Symporter, periplasmatic (PROt4pp)
   Sodium [periplasm] + L-proline [periplasm] → Sodium [cytosol] + L-proline [cytosol]

770. Paroxetine Mii Glucuronide diffusion extracellular to periplasm (PRX_MII_GLCtex)
   Paroxetine Mii Glucuronide [extracellular space] ⇌ Paroxetine Mii Glucuronide [periplasm]

771. Glucuronate transport in via proton symport Paroxetine Mii Glucuronide, periplasmatic (PRX_MII_GLCt2pp)
   H+ [periplasm] + Paroxetine Mii Glucuronide [periplasm] → H+ [cytosol] + Paroxetine Mii Glucuronide [cytosol]

772. beta-glucuronidase reaction product export Paroxetine Mii, periplasmatic (PRX_MIItepp)
   Paroxetine Mii [cytosol] → Paroxetine Mii [periplasm]

773. Paroxetine Mii diffusion extracellular to periplasm (PRX_MIItex)
   Paroxetine Mii [extracellular space] ⇌ Paroxetine Mii [periplasm]

774. Paroxetine Mi Glucuronide diffusion extracellular to periplasm (PRX_MI_GLCtex)
   Paroxetine Mi Glucuronide [extracellular space] ⇌ Paroxetine Mi Glucuronide [periplasm]

775. Glucuronate transport in via proton symport Paroxetine Mi Glucuronide, periplasmatic (PRX_MI_GLCt2pp)
   H+ [periplasm] + Paroxetine Mi Glucuronide [periplasm] → H+ [cytosol] + Paroxetine Mi Glucuronide [cytosol]

776. beta-glucuronidase reaction product export Paroxetine Mi, periplasmatic (PRX_MItepp)
   Paroxetine Mi [cytosol] → Paroxetine Mi [periplasm]

777. Paroxetine Mi diffusion extracellular to periplasm (PRX_MItex)
   Paroxetine Mi [extracellular space] ⇌ Paroxetine Mi [periplasm]

778. Putrescine diffusion extracellular to periplasm (PTRCtex)
   Putrescine [extracellular space] ⇌ Putrescine [periplasm]

779. Putrescine-ABC transport, periplasmatic (PTRCabcpp), EC 3.6.3.31
   ATP [cytosol] + H2O [cytosol] + Putrescine [periplasm] → ADP [cytosol] + H+ [cytosol] + phosphate [cytosol] + Putrescine [cytosol]

780. putrescine transport in via proton symport, periplasmatic (PTRCt2pp)
   H+ [periplasm] + Putrescine [periplasm] → H+ [cytosol] + Putrescine [cytosol]

781. pitavastatin-glucuronide diffusion extracellular to periplasm (PTVSTGLUCtex)
   pitavastatin-glucuronide [extracellular space] ⇌ pitavastatin-glucuronide [periplasm]

782. Glucuronate transport in via proton symport pitavastatin-glucuronide, periplasmatic (PTVSTGLUCt2pp)
   H+ [periplasm] + pitavastatin-glucuronide [periplasm] → H+ [cytosol] + pitavastatin-glucuronide [cytosol]

783. beta-glucuronidase reaction product export pitavastatin, periplasmatic (PTVSTtepp)
   pitavastatin [cytosol] → pitavastatin [periplasm]

784. pitavastatin diffusion extracellular to periplasm (PTVSTtex)
   pitavastatin [extracellular space] ⇌ pitavastatin [periplasm]

785. pravastatin glucuronide diffusion extracellular to periplasm (PVSGLUCtex)
   pravastatin glucuronide [extracellular space] ⇌ pravastatin glucuronide [periplasm]

786. Glucuronate transport in via proton symport pravastatin glucuronide, periplasmatic (PVSGLUCt2pp)
   H+ [periplasm] + pravastatin glucuronide [periplasm] → H+ [cytosol] + pravastatin glucuronide [cytosol]

787. beta-glucuronidase reaction product export pravastatin, periplasmatic (PVStepp)
   pravastatin [cytosol] → pravastatin [periplasm]

788. pravastatin diffusion extracellular to periplasm (PVStex)
   pravastatin [extracellular space] ⇌ pravastatin [periplasm]

789. Lactam N-Glucuronide Of R406 diffusion extracellular to periplasm (R406_GLCtex)
   Lactam N-Glucuronide Of R406 [extracellular space] ⇌ Lactam N-Glucuronide Of R406 [periplasm]

790. Glucuronate transport in via proton symport Lactam N-Glucuronide Of R406, periplasmatic (R406_GLCt2pp)
   H+ [periplasm] + Lactam N-Glucuronide Of R406 [periplasm] → H+ [cytosol] + Lactam N-Glucuronide Of R406 [cytosol]

791. beta-glucuronidase reaction product export R406, periplasmatic (R406tepp)
   R406 [cytosol] → R406 [periplasm]

792. R406 diffusion extracellular to periplasm (R406tex)
   R406 [extracellular space] ⇌ R406 [periplasm]

793. Glucuronide R529 diffusion extracellular to periplasm (R529_GLCtex)
   Glucuronide R529 [extracellular space] ⇌ Glucuronide R529 [periplasm]

794. Glucuronate transport in via proton symport Glucuronide R529, periplasmatic (R529_GLCt2pp)
   H+ [periplasm] + Glucuronide R529 [periplasm] → H+ [cytosol] + Glucuronide R529 [cytosol]

795. beta-glucuronidase reaction product export R529, periplasmatic (R529tepp)
   R529 [cytosol] → R529 [periplasm]

796. R529 diffusion extracellular to periplasm (R529tex)
   R529 [extracellular space] ⇌ R529 [periplasm]

797. R788 (Fostamatinib) diffusion extracellular to periplasm (R788tex)
   R788 (Fostamatinib) [extracellular space] ⇌ R788 (Fostamatinib) [periplasm]

798. regorafenib-N-?î?Ö-glucuronide diffusion extracellular to periplasm (REGFNB_GLCtex)
   regorafenib-N-ß-glucuronide [extracellular space] ⇌ regorafenib-N-ß-glucuronide [periplasm]

799. Glucuronate transport in via proton symport regorafenib-glucuronide, periplasmatic (REGFNB_GLCt2pp)
   H+ [periplasm] + regorafenib-N-ß-glucuronide [periplasm] → H+ [cytosol] + regorafenib-N-ß-glucuronide [cytosol]

800. beta-glucuronidase reaction product export regorafenib, periplasmatic (REGFNBtepp)
   Regorafenib [cytosol] → Regorafenib [periplasm]

801. Regorafenib diffusion extracellular to periplasm (REGFNBtex)
   Regorafenib [extracellular space] ⇌ Regorafenib [periplasm]

802. Repaglinide Acyl-Beta-D-Glucuronide diffusion extracellular to periplasm (REP_GLCtex)
   Repaglinide Acyl-Beta-D-Glucuronide [extracellular space] ⇌ Repaglinide Acyl-Beta-D-Glucuronide [periplasm]

803. Glucuronate transport in via proton symport Repaglinide Acyl-Beta-D-Glucuronide, periplasmatic (REP_GLCt2pp)
   H+ [periplasm] + Repaglinide Acyl-Beta-D-Glucuronide [periplasm] → H+ [cytosol] + Repaglinide Acyl-Beta-D-Glucuronide [cytosol]

804. beta-glucuronidase reaction product export Repaglinide, periplasmatic (REPtepp)
   Repaglinide [cytosol] → Repaglinide [periplasm]

805. Repaglinide diffusion extracellular to periplasm (REPtex)
   Repaglinide [extracellular space] ⇌ Repaglinide [periplasm]

806. D-ribose diffusion extracellular to periplasm (RIB_Dtex)
   D-ribose [extracellular space] ⇌ D-ribose [periplasm]

807. D-ribose transport via ABC system, periplasmatic (RIBabcpp), EC 3.6.3.17
   ATP [cytosol] + H2O [cytosol] + D-ribose [periplasm] → ADP [cytosol] + H+ [cytosol] + phosphate [cytosol] + D-ribose [cytosol]

808. D-ribose transport out via ABC system, periplasmatic (RIBABCtepp)
   ATP [cytosol] + H2O [cytosol] + D-ribose [cytosol] → ADP [cytosol] + H+ [cytosol] + phosphate [cytosol] + D-ribose [periplasm]

809. L-Rhamnose diffusion extracellular to periplasm (RMNtex)
   L-Rhamnose [extracellular space] ⇌ L-Rhamnose [periplasm]

810. L-rhamnose transport via proton symport, periplasmatic (RMNt2pp)
   H+ [periplasm] + L-Rhamnose [periplasm] ⇌ H+ [cytosol] + L-Rhamnose [cytosol]

811. SKF 104557 Carbamyl Glucuronide diffusion extracellular to periplasm (RPN_104557_CB_GLCtex)
   SKF 104557 Carbamyl Glucuronide [extracellular space] ⇌ SKF 104557 Carbamyl Glucuronide [periplasm]

812. Glucuronate transport in via proton symport SKF 104557 Carbamyl Glucuronide, periplasmatic (RPN_104557_CB_GLCt2pp)
   H+ [periplasm] + SKF 104557 Carbamyl Glucuronide [periplasm] → H+ [cytosol] + SKF 104557 Carbamyl Glucuronide [cytosol]

813. beta-glucuronidase reaction product export SKF 104557  (N-Despropyl Ropinirole), periplasmatic (RPN_104557tepp)
   SKF 104557 (N-Despropyl Ropinirole) [cytosol] → SKF 104557 (N-Despropyl Ropinirole) [periplasm]

814. SKF 104557  (N-Despropyl Ropinirole) diffusion extracellular to periplasm (RPN_104557tex)
   SKF 104557 (N-Despropyl Ropinirole) [extracellular space] ⇌ SKF 104557 (N-Despropyl Ropinirole) [periplasm]

815. SKF 96990 Glucuronide diffusion extracellular to periplasm (RPN_96990_GLCtex)
   SKF 96990 Glucuronide [extracellular space] ⇌ SKF 96990 Glucuronide [periplasm]

816. Glucuronate transport in via proton symport SKF 96990 Glucuronide, periplasmatic (RPN_96990_GLCt2pp)
   H+ [periplasm] + SKF 96990 Glucuronide [periplasm] → H+ [cytosol] + SKF 96990 Glucuronide [cytosol]

817. beta-glucuronidase reaction product export SKF 96990, periplasmatic (RPN_96990tepp)
   SKF 96990 [cytosol] → SKF 96990 [periplasm]

818. SKF 96990 diffusion extracellular to periplasm (RPN_96990tex)
   SKF 96990 [extracellular space] ⇌ SKF 96990 [periplasm]

819. SKF 89124 Glucuronide diffusion extracellular to periplasm (RPN_OH_GLCtex)
   SKF 89124 Glucuronide [extracellular space] ⇌ SKF 89124 Glucuronide [periplasm]

820. Glucuronate transport in via proton symport SKF 89124 Glucuronide, periplasmatic (RPN_OH_GLCt2pp)
   H+ [periplasm] + SKF 89124 Glucuronide [periplasm] → H+ [cytosol] + SKF 89124 Glucuronide [cytosol]

821. beta-glucuronidase reaction product export Hydroxy Ropinirole, periplasmatic (RPN_OHtepp)
   Hydroxy Ropinirole [cytosol] → Hydroxy Ropinirole [periplasm]

822. Hydroxy Ropinirole diffusion extracellular to periplasm (RPN_OHtex)
   Hydroxy Ropinirole [extracellular space] ⇌ Hydroxy Ropinirole [periplasm]

823. rosuvastatin-glucuronide diffusion extracellular to periplasm (RSVGLUCtex)
   rosuvastatin-glucuronide [extracellular space] ⇌ rosuvastatin-glucuronide [periplasm]

824. Glucuronate transport in via proton symport rosuvastatin-glucuronide, periplasmatic (RSVGLUCt2pp)
   H+ [periplasm] + rosuvastatin-glucuronide [periplasm] → H+ [cytosol] + rosuvastatin-glucuronide [cytosol]